Cardiolipin Biosynthesis CL(14:1(9Z)/18:1(11Z)/18:1(9Z)/20:1(13Z)) (PW011317)

Organism: Saccharomyces cerevisiae S288C
Source: YMDB

Reactions of these enzymes among the pathway's metabolites
1. PA(14:1(9Z)/18:1(11Z)) + Hydrogen Ion + Cytidine triphosphate => Pyrophosphate + CDP-DG(14:1(9Z)/18:1(11Z)); enzyme: Phosphatidate cytidylyltransferase (CDS1), Phosphatidate cytidylyltransferase, mitochondrial (TAM41)
2. CDP-DG(14:1(9Z)/18:1(11Z)) + Glycerol 3-phosphate => PGP(14:1(9Z)/18:1(11Z)) + Hydrogen Ion + Cytidine monophosphate; enzyme: CDP-diacylglycerol--glycerol-3-phosphate 3-phosphatidyltransferase (PGS1)
3. PGP(14:1(9Z)/18:1(11Z)) + Water => Phosphate + PG(14:1(9Z)/18:1(11Z)); enzyme: Phosphatidylglycerophosphatase GEP4, mitochondrial (GEP4)
4. PG(14:1(9Z)/18:1(11Z)) + CDP-DG(18:1(9Z)/20:1(13Z)) => Cytidine monophosphate + Hydrogen Ion + CL(14:1(9Z)/18:1(11Z)/18:1(9Z)/20:1(13Z)); enzyme: Cardiolipin synthase (CRD1)
5. CL(14:1(9Z)/18:1(11Z)/18:1(9Z)/20:1(13Z)) => 1-MLCL(0:0/16:0/16:0/16:0); enzyme: Cld1p (N1P9W4)
6. 2-MLCL(16:0/16:0/16:0/0:0) => CL(14:1(9Z)/18:1(11Z)/18:1(9Z)/20:1(13Z)); enzyme: Taz1p (N1NWI7)

Proteins
Probable 1-acyl-sn-glycerol-3-phosphate acyltransferase (SLC1, YDL052C, P33333); Glycerol-3-phosphate O-acyltransferase 1 (GPT1, YBL011W, P32784); Glycerol-3-phosphate O-acyltransferase 2 (GPT2, YKR067W, P36148); Lysophospholipid acyltransferase (ALE1, YOR175C, Q08548); CDP-diacylglycerol--glycerol-3-phosphate 3-phosphatidyltransferase (PGS1, YCL004W, P25578); Phosphatidate cytidylyltransferase (CDS1, YBR029C, P38221); Cardiolipin synthase (CRD1, YDL142C, Q07560); Lipase 5 (TGL5, YOR081C, Q12043); Lipase 4 (TGL4, YKR089C, P36165); Phosphatidylglycerophosphatase GEP4, mitochondrial (GEP4, YHR100C, P38812); Taz1p (N1NWI7); Cld1p (N1P9W4); Mitochondrial distribution and morphology protein 35 (MDM35, YKL053C-A, O60200); Mitochondrial distribution and morphology protein 10 (MDM10, YAL010C, P18409); Maintenance of mitochondrial morphology protein 1 (MMM1, YLL006W, P41800); Mitochondrial distribution and morphology protein 34 (MDM34, YGL219C, P53083); Phosphatidate cytidylyltransferase, mitochondrial (TAM41, YGR046W, P53230); Protein UPS1, mitochondrial (UPS1, YLR193C, Q05776); Lysophosphatidic acid:oleoyl-CoA acyltransferase 1 (LOA1, YPR139C, Q06508); Mitochondrial distribution and morphology protein 12 (MDM12, YOL009C, Q92328)

Metabolites
Coenzyme A; Glycerol 3-phosphate; Pyrophosphate; LPA(16:0/0:0); Cytidine triphosphate; Palmityl-CoA; Dihydroxyacetone phosphate; Cytidine monophosphate; NADPH; NADP; hexadec-2-enoyl-CoA; palmitoyl-CoA; hydron; water; phosphate; PA(16:0/16:1(9Z)); CL(14:1(9Z)/18:1(11Z)/18:1(9Z)/20:1(13Z)); 1-MLCL(0:0/16:0/16:0/16:0); 2-MLCL(16:0/16:0/16:0/0:0); CDP-DG(14:1(9Z)/18:1(11Z)); CDP-DG(18:1(9Z)/20:1(13Z)); PA(14:1(9Z)/18:1(11Z)); PGP(14:1(9Z)/18:1(11Z)); PG(14:1(9Z)/18:1(11Z)); Glycerone phosphate